AGORA2 Staphylococcus haemolyticus JCSC1435: Cholesterol metabolism
Organism: Staphylococcus haemolyticus JCSC1435
5 reactions and 5 genes.

1. Dimethylallyltranstransferase, EC 2.5.1.1
   Dimethylallyl diphosphate + Isopentenyl diphosphate -> Geranyl diphosphate + Diphosphate  (cytosol)
   Genes: unknown genes and g.652.peg.194

2. Geranyltranstransferase, EC 2.5.1.10
   Geranyl diphosphate + Isopentenyl diphosphate -> Farnesyl diphosphate + Diphosphate  (cytosol)
   Genes: unknown genes and g.652.peg.194) or g.652.peg.194

3. farnesyl-diphosphate:farnesyl-diphosphate farnesyltransferase (4,4-diapophytoene forming)
   2 Farnesyl diphosphate -> Dehydrosqualene + 2 Diphosphate  (cytosol)
   Genes: g.652.peg.2091

4. Farnesyltranstransferase, EC 2.5.1.29
   Farnesyl diphosphate + Isopentenyl diphosphate -> 2-trans,6-trans,10-trans-geranylgeranyl diphosphate(3-) + Diphosphate  (cytosol)
   Genes: g.652.peg.251 or g.652.peg.215

5. Farnesyltranstransferase (Trans, Trans, Cis-Geranylgeranyl Diphosphate-Generating), EC 2.5.1.-
   Farnesyl diphosphate + Isopentenyl diphosphate -> Diphosphate + trans,trans,cis-Geranylgeranyl diphosphate  (cytosol)
   Genes: g.652.peg.984

Genes: g.652.peg.194, g.652.peg.2091, g.652.peg.251, g.652.peg.215, g.652.peg.984